Pyrimidine synthesis in Ruminococcaceae nov ERR1022299
Subsystem of AGORA2 Ruminococcaceae nov ERR1022299, a genome-scale metabolic model of Ruminococcaceae nov ERR1022299, version 2.01. It holds 13 reactions and 18 genes.

1. Carbamoyl-Phosphate Synthase (Glutamine-Hydrolysing) (CBPS), EC 6.3.5.5
   2 ATP + L-glutamine + H2O + Bicarbonate → 2 ADP + Carbamoyl phosphate + L-glutamate + 2 H+ + phosphate  (cytosol)
   Genes: (ERR1022299.contigs.RAST.CDS.2773 or ERR1022299.contigs.RAST.CDS.2485) and (ERR1022299.contigs.RAST.CDS.2486 or ERR1022299.contigs.RAST.CDS.2774)

2. aspartate carbamoyltransferase (ASPCT), EC 2.1.3.2
   L-aspartate + Carbamoyl phosphate → N-Carbamoyl-L-aspartate + H+ + phosphate  (cytosol)
   Genes: ERR1022299.contigs.RAST.CDS.1664

3. Dihydroorotase (DHORTS), EC 3.5.2.3
   (S)-dihydroorotate + H2O ⇌ N-Carbamoyl-L-aspartate + H+  (cytosol)
   Genes: ERR1022299.contigs.RAST.CDS.2776

4. CTP Synthase (Glutamine) (CTPS2), EC 6.3.4.2
   ATP + L-glutamine + H2O + UTP → ADP + CTP + L-glutamate + 2 H+ + phosphate  (cytosol)
   Genes: ERR1022299.contigs.RAST.CDS.2488

5. dihydoorotic acid dehydrogenase (quinone8) (DHORD2), EC 1.3.5.2
   (S)-dihydroorotate + Ubiquinone-8 → Orotate + Ubiquinol-8  (cytosol)
   Genes: ERR1022299.contigs.RAST.CDS.2770 and ERR1022299.contigs.RAST.CDS.2769

6. Orotidine-5-phosphate pyrophosphate phosphoribosyltransferase (OROTPT), EC 2.4.2.10
   Orotate + 5-Phospho-alpha-D-ribose 1-diphosphate → Orotidine 5-phosphate + Diphosphate  (cytosol)
   Genes: ERR1022299.contigs.RAST.CDS.877

7. Orotidine-5-Phosphate Decarboxylase (OMPDC), EC 4.1.1.23
   H+ + Orotidine 5-phosphate → CO2 + UMP  (cytosol)
   Genes: ERR1022299.contigs.RAST.CDS.2775

8. dihydroorotic acid (menaquinone-8) (DHORD5), EC 1.3.5.2
   (S)-dihydroorotate + Menaquinone 8 → Menaquinol 8 + Orotate  (cytosol)
   Genes: ERR1022299.contigs.RAST.CDS.2769 and ERR1022299.contigs.RAST.CDS.2770

9. thymidine kinase GTPThymidine (TMDK2), EC 2.7.1.21
   GTP + Thymidine → dTMP + GDP + H+  (cytosol)

10. Uridine Kinase (ATP:Uridine) (URIK1), EC 2.7.1.213, 2.7.1.48
   ATP + Uridine → ADP + H+ + UMP  (cytosol)
   Genes: ERR1022299.contigs.RAST.CDS.42

11. uridine kinase (GTP:Uridine) (URIK2), EC 2.7.1.48
   GTP + Uridine → GDP + H+ + UMP  (cytosol)
   Genes: ERR1022299.contigs.RAST.CDS.42

12. uridine kinase (ITP:Uridine) (URIK3), EC 2.7.1.48
   ITP(3-) + Uridine → H+ + IDP(3-) + UMP  (cytosol)
   Genes: ERR1022299.contigs.RAST.CDS.42

13. yUMP synthetase (YUMPS), EC 4.2.1.70
   alpha-D-Ribose 5-phosphate + uracil ⇌ H2O + Pseudouridine 5-phosphate  (cytosol)
   Genes: (ERR1022299.contigs.RAST.CDS.2086 and ERR1022299.contigs.RAST.CDS.822) or ((ERR1022299.contigs.RAST.CDS.1657 or ERR1022299.contigs.RAST.CDS.1587) and unknown gene and ERR1022299.contigs.RAST.CDS.1192 and unknown genes and ERR1022299.contigs.RAST.CDS.492)